One subsystem of AGORA2 Bifidobacterium longum longum ATCC 55813, a genome-scale metabolic model of Bifidobacterium longum longum ATCC 55813, version 2.01: 46 reactions and 6 genes.

1. 3-oxoacyl-[acyl-carrier-protein] reductase (n-C10:0), EC 1.1.1.100
   3-Oxodecanoyl-[acyl-carrier protein] + proton + Nicotinamide adenine dinucleotide phosphate - reduced <-> (R)-3-Hydroxydecanoyl-[acyl-carrier protein] + Nicotinamide adenine dinucleotide phosphate  (cytosol)
   Genes: 548480.3.peg.1665

2. 10-methyl-3-oxo-undecanoyl-ACPNADP+ oxidoreductase, EC 1.1.1.100
   10-methyl-3-oxo-undecanoyl-ACP + proton + Nicotinamide adenine dinucleotide phosphate - reduced <-> 10-methyl-3-hydroxy-undecanoyl-ACP + Nicotinamide adenine dinucleotide phosphate  (cytosol)
   Genes: 548480.3.peg.1665

3. 10-methyl-3-oxo-dodecanoyl-ACPNADP+ oxidoreductase, EC 1.1.1.100
   10-methyl-3-oxo-dodecanoyl-ACP + proton + Nicotinamide adenine dinucleotide phosphate - reduced <-> 10-methyl-3-hydroxy-dodecanoyl-ACP + Nicotinamide adenine dinucleotide phosphate  (cytosol)
   Genes: 548480.3.peg.1665

4. 11-methyl-3-oxo-dodecanoyl-ACPNADP+ oxidoreductase, EC 1.1.1.100
   11-methyl-3-oxo-dodecanoyl-ACP + proton + Nicotinamide adenine dinucleotide phosphate - reduced <-> 11-methyl-3-hydroxy-dodecanoyl-ACP + Nicotinamide adenine dinucleotide phosphate  (cytosol)
   Genes: 548480.3.peg.1665

5. 3-oxoacyl-[acyl-carrier-protein] reductase (n-C12:0), EC 1.1.1.100
   3-Oxododecanoyl-[acyl-carrier protein] + proton + Nicotinamide adenine dinucleotide phosphate - reduced <-> (R)-3-Hydroxydodecanoyl-[acyl-carrier protein] + Nicotinamide adenine dinucleotide phosphate  (cytosol)
   Genes: 548480.3.peg.1665

6. 12-methyl-3-oxo-tridecanoyl-ACPNADP+ oxidoreductase, EC 1.1.1.100
   12-methyl-3-oxo-tridecanoyl-ACP + proton + Nicotinamide adenine dinucleotide phosphate - reduced <-> 12-methyl-3-hydroxy-tridecanoyl-ACP + Nicotinamide adenine dinucleotide phosphate  (cytosol)
   Genes: 548480.3.peg.1665

7. 12-methyl-3-oxo-tetra-decanoyl-ACPNADP+ oxidoreductase, EC 1.1.1.100
   12-methyl-3-oxo-tetra-decanoyl-ACP + proton + Nicotinamide adenine dinucleotide phosphate - reduced <-> 12-methyl-3-hydroxy-tetra-decanoyl-ACP + Nicotinamide adenine dinucleotide phosphate  (cytosol)
   Genes: 548480.3.peg.1665

8. 13-methyl-3-oxo-tetra-decanoyl-ACPNADP+ oxidoreductase, EC 1.1.1.100
   13-methyl-3-oxo-tetra-decanoyl-ACP + proton + Nicotinamide adenine dinucleotide phosphate - reduced <-> 13-methyl-3-hydroxy-tetra-decanoyl-ACP + Nicotinamide adenine dinucleotide phosphate  (cytosol)
   Genes: 548480.3.peg.1665

9. 3-oxoacyl-[acyl-carrier-protein] reductase (n-C14:0), EC 1.1.1.100
   3-Oxotetradecanoyl-[acyl-carrier protein] + proton + Nicotinamide adenine dinucleotide phosphate - reduced <-> (R)-3-Hydroxytetradecanoyl-[acyl-carrier protein] + Nicotinamide adenine dinucleotide phosphate  (cytosol)
   Genes: 548480.3.peg.1665

10. 14-methyl-3-oxo-pentadecanoyl-ACPNADP+ oxidoreductase, EC 1.1.1.100
   14-methyl-3-oxo-pentadecanoyl-ACP + proton + Nicotinamide adenine dinucleotide phosphate - reduced <-> 14-methyl-3-hydroxy-pentadecanoyl-ACP + Nicotinamide adenine dinucleotide phosphate  (cytosol)
   Genes: 548480.3.peg.1665

11. 14-methyl-3-oxo-hexa-decanoyl-ACPNADP+ oxidoreductase, EC 1.1.1.100
   14-methyl-3-oxo-hexa-decanoyl-ACP + proton + Nicotinamide adenine dinucleotide phosphate - reduced <-> 14-methyl-3-hydroxy-hexa-decanoyl-ACP + Nicotinamide adenine dinucleotide phosphate  (cytosol)
   Genes: 548480.3.peg.1665

12. 15-methyl-3-oxo-hexa-decanoyl-ACPNADP+ oxidoreductase, EC 1.1.1.100
   15-methyl-3-oxo-hexa-decanoyl-ACP + proton + Nicotinamide adenine dinucleotide phosphate - reduced <-> 15-methyl-3-hydroxy-hexa-decanoyl-ACP + Nicotinamide adenine dinucleotide phosphate  (cytosol)
   Genes: 548480.3.peg.1665

13. 3-oxoacyl-[acyl-carrier-protein] reductase (n-C16:0), EC 1.1.1.100
   3-Oxohexadecanoyl-[acyl-carrier protein] + proton + Nicotinamide adenine dinucleotide phosphate - reduced <-> R-3-hydroxypalmitoyl-[acyl-carrier protein] + Nicotinamide adenine dinucleotide phosphate  (cytosol)
   Genes: 548480.3.peg.1665

14. 3-oxoacyl-[acyl-carrier-protein] reductase (n-C18:0), EC 1.1.1.100
   3-Oxooctadecanoyl-[acyl-carrier protein] + proton + Nicotinamide adenine dinucleotide phosphate - reduced <-> (R)-3-Hydroxyoctadecanoyl-[acyl-carrier protein] + Nicotinamide adenine dinucleotide phosphate  (cytosol)
   Genes: 548480.3.peg.1665

15. 3-oxoacyl-[acyl-carrier-protein] reductase (n-C4:0), EC 1.1.1.100
   Acetoacetyl-ACP + proton + Nicotinamide adenine dinucleotide phosphate - reduced <-> (3R)-3-Hydroxyacyl-[acyl-carrier protein] + Nicotinamide adenine dinucleotide phosphate  (cytosol)
   Genes: 548480.3.peg.1665

16. 4-methyl-3-oxo-pentanoyl-ACPNADP+ oxidoreductase, EC 1.1.1.100
   4-methyl-3-oxo-pentanoyl-ACP + proton + Nicotinamide adenine dinucleotide phosphate - reduced <-> 4-methyl-3-hydroxy-pentanoyl-ACP + Nicotinamide adenine dinucleotide phosphate  (cytosol)
   Genes: 548480.3.peg.1665

17. 4-methyl-3-oxo-hexanoyl-ACPNADP+ oxidoreductase, EC 1.1.1.100
   4-methyl-3-oxo-hexanoyl-ACP + proton + Nicotinamide adenine dinucleotide phosphate - reduced <-> 4-methyl-3-hydroxy-hexanoyl-ACP + Nicotinamide adenine dinucleotide phosphate  (cytosol)
   Genes: 548480.3.peg.1665

18. 5-methyl-3-oxo-hexanoyl-ACPNADP+ oxidoreductase, EC 1.1.1.100
   5-methyl-3-oxo-hexanoyl-ACP + proton + Nicotinamide adenine dinucleotide phosphate - reduced <-> 5-methyl-3-hydroxy-hexanoyl-ACP + Nicotinamide adenine dinucleotide phosphate  (cytosol)
   Genes: 548480.3.peg.1665

19. 3-oxoacyl-[acyl-carrier-protein] reductase (n-C6:0), EC 1.1.1.100
   3-Oxohexanoyl-[acyl-carrier protein] + proton + Nicotinamide adenine dinucleotide phosphate - reduced <-> (R)-3-Hydroxyhexanoyl-[acyl-carrier protein] + Nicotinamide adenine dinucleotide phosphate  (cytosol)
   Genes: 548480.3.peg.1665

20. 6-methyl-3-oxo-heptanoyl-ACPNADP+ oxidoreductase, EC 1.1.1.100
   6-methyl-3-oxo-heptanoyl-ACP + proton + Nicotinamide adenine dinucleotide phosphate - reduced <-> 6-methyl-3-hydroxy-heptanoyl-ACP + Nicotinamide adenine dinucleotide phosphate  (cytosol)
   Genes: 548480.3.peg.1665

21. 6-methyl-3-oxo-octanoyl-ACPNADP+ oxidoreductase, EC 1.1.1.100
   6-methyl-3-oxo-octanoyl-ACP + proton + Nicotinamide adenine dinucleotide phosphate - reduced <-> 6-methyl-3-hydroxy-octanoyl-ACP + Nicotinamide adenine dinucleotide phosphate  (cytosol)
   Genes: 548480.3.peg.1665

22. 7-methyl-3-oxo-octanoyl-ACPNADP+ oxidoreductase, EC 1.1.1.100
   7-methyl-3-oxo-octanoyl-ACP + proton + Nicotinamide adenine dinucleotide phosphate - reduced <-> 7-methyl-3-hydroxy-octanoyl-ACP + Nicotinamide adenine dinucleotide phosphate  (cytosol)
   Genes: 548480.3.peg.1665

23. 3-oxoacyl-[acyl-carrier-protein] reductase (n-C8:0), EC 1.1.1.100
   3-Oxooctanoyl-[acyl-carrier protein] + proton + Nicotinamide adenine dinucleotide phosphate - reduced <-> (R)-3-Hydroxyoctanoyl-[acyl-carrier protein] + Nicotinamide adenine dinucleotide phosphate  (cytosol)
   Genes: 548480.3.peg.1665

24. 8-methyl-3-oxo-decanoyl-ACPNADP+ oxidoreductase, EC 1.1.1.100
   8-methyl-3-oxo-decanoyl-ACP + proton + Nicotinamide adenine dinucleotide phosphate - reduced <-> 8-methyl-3-hydroxy-decanoyl-ACP + Nicotinamide adenine dinucleotide phosphate  (cytosol)
   Genes: 548480.3.peg.1665

25. 8-methyl-3-oxo-nonanoyl-ACPNADP+ oxidoreductase, EC 1.1.1.100
   8-methyl-3-oxo-nonanoyl-ACP + proton + Nicotinamide adenine dinucleotide phosphate - reduced <-> 8-methyl-3-hydroxy-nonanoyl-ACP + Nicotinamide adenine dinucleotide phosphate  (cytosol)
   Genes: 548480.3.peg.1665

26. 9-methyl-3-oxo-decanoyl-ACPNADP+ oxidoreductase, EC 1.1.1.100
   9-methyl-3-oxo-decanoyl-ACP + proton + Nicotinamide adenine dinucleotide phosphate - reduced <-> 9-methyl-3-hydroxy-decanoyl-ACP + Nicotinamide adenine dinucleotide phosphate  (cytosol)
   Genes: 548480.3.peg.1665

27. fatty-acid--CoA ligase (tetradecanoate)
   ATP + Coenzyme A + tetradecanoate (n-C14:0) <-> AMP + Diphosphate + Tetradecanoyl-CoA (n-C14:0CoA)  (cytosol)
   Genes: 548480.3.peg.1245 or 548480.3.peg.1887 or 548480.3.peg.324 or 548480.3.peg.757

28. C160 Fatty Acid Activation, EC 6.2.1.3
   ATP + Coenzyme A + Hexadecanoate (n-C16:0) -> AMP + Palmitoyl-CoA (n-C16:0CoA) + Diphosphate  (cytosol)
   Genes: 548480.3.peg.1245 or 548480.3.peg.1887 or 548480.3.peg.324 or 548480.3.peg.757

29. Fatty-Acid- Coenzyme A Ligase (Hexadecenoate)
   ATP + Coenzyme A + Hexadecenoate (n-C16:1) <-> AMP + Hexadecenoyl-CoA (n-C16:1CoA) + Diphosphate  (cytosol)
   Genes: 548480.3.peg.1245 or 548480.3.peg.1887 or 548480.3.peg.324 or 548480.3.peg.757

30. C180 Fatty Acid Activation, EC 6.2.1.3
   ATP + Coenzyme A + octadecanoate (n-C18:0) -> AMP + Diphosphate + Stearoyl-CoA (n-C18:0CoA)  (cytosol)
   Genes: 548480.3.peg.1245 or 548480.3.peg.1887 or 548480.3.peg.324 or 548480.3.peg.757

31. C181 Fatty Acid Activation, EC 6.2.1.3
   ATP + Coenzyme A + octadecenoate (n-C18:1) -> AMP + Octadecenoyl-CoA (n-C18:1CoA) + Diphosphate  (cytosol)
   Genes: 548480.3.peg.1245 or 548480.3.peg.1887 or 548480.3.peg.324 or 548480.3.peg.757

32. fatty-acid--CoA ligase (ANTEISO15), EC 6.2.1.3
   ATP + Coenzyme A + Fatty acid (Anteiso-C15:0) <-> fa4coa,Anteiso-C15:0 CoA Anteisopentadecanoyl-CoA + AMP + Diphosphate  (cytosol)
   Genes: 548480.3.peg.1245 or 548480.3.peg.1887 or 548480.3.peg.324 or 548480.3.peg.757

33. fatty-acid--CoA ligase (ANTEISO17), EC 6.2.1.3
   ATP + Coenzyme A + Fatty acid (Anteiso-C17:0) <-> fa12coa,Anteiso-C17:0 CoA Anteisoheptadecanoyl-CoA + AMP + Diphosphate  (cytosol)
   Genes: 548480.3.peg.1245 or 548480.3.peg.1887 or 548480.3.peg.324 or 548480.3.peg.757

34. fatty-acid--CoA ligase (ISO14), EC 6.2.1.3
   ATP + Coenzyme A + Fatty acid (Iso-C14:0) <-> AMP + fa1coa,Iso-C14:0 CoA Isotetradecanoyl-CoA + Diphosphate  (cytosol)
   Genes: 548480.3.peg.1245 or 548480.3.peg.1887 or 548480.3.peg.324 or 548480.3.peg.757

35. fatty-acid--CoA ligase (ISO15), EC 6.2.1.3
   ATP + Coenzyme A + Fatty acid (Iso-C15:0) <-> AMP + fa3coa,Iso-C15:0 CoA Isopentadecanoyl-CoA + Diphosphate  (cytosol)
   Genes: 548480.3.peg.1245 or 548480.3.peg.1887 or 548480.3.peg.324 or 548480.3.peg.757

36. fatty-acid--CoA ligase (ISO16), EC 6.2.1.3
   ATP + Coenzyme A + Fatty acid (iso-C16:0) <-> AMP + fa6coa,Iso-C16:0 CoA Isohexadecanoyl-CoA + Diphosphate  (cytosol)
   Genes: 548480.3.peg.1245 or 548480.3.peg.1887 or 548480.3.peg.324 or 548480.3.peg.757

37. fatty-acid--CoA ligase (ISO17), EC 6.2.1.3
   ATP + Coenzyme A + Fatty acid (Iso-C17:0) <-> AMP + fa11coa, Iso-C17:0 CoA Isoheptadecanoyl-CoA + Diphosphate  (cytosol)
   Genes: 548480.3.peg.1245 or 548480.3.peg.1887 or 548480.3.peg.324 or 548480.3.peg.757

38. 3-hydroxyacyl-CoA dehydrogenase (acetoacetyl-CoA), EC 1.1.1.35
   Acetoacetyl-CoA + proton + Nicotinamide adenine dinucleotide - reduced <-> (S)-3-hydroxybutanoyl-CoA(4-) + Nicotinamide adenine dinucleotide  (cytosol)
   Genes: 548480.3.peg.895

39. 3-hydroxyacyl-CoA dehydrogenase (3-oxohexanoyl-CoA), EC 1.1.1.35
   3-Oxohexanoyl-CoA + proton + Nicotinamide adenine dinucleotide - reduced <-> (S)-3-Hydroxyhexanoyl-CoA + Nicotinamide adenine dinucleotide  (cytosol)
   Genes: 548480.3.peg.895

40. 3-hydroxyacyl-CoA dehydrogenase (3-oxooctanoyl-CoA), EC 1.1.1.35
   3-Oxooctanoyl-CoA + proton + Nicotinamide adenine dinucleotide - reduced <-> (S)-3-Hydroxyoctanoyl-CoA + Nicotinamide adenine dinucleotide  (cytosol)
   Genes: 548480.3.peg.895

41. 3-hydroxyacyl-CoA dehydrogenase (3-oxodecanoyl-CoA), EC 1.1.1.35
   3-Oxodecanoyl-CoA + proton + Nicotinamide adenine dinucleotide - reduced <-> (S)-3-Hydroxydecanoyl-CoA + Nicotinamide adenine dinucleotide  (cytosol)
   Genes: 548480.3.peg.895

42. 3-hydroxyacyl-CoA dehydrogenase (3-oxododecanoyl-CoA), EC 1.1.1.35
   3-Oxododecanoyl-CoA + proton + Nicotinamide adenine dinucleotide - reduced <-> (S)-3-Hydroxydodecanoyl-CoA + Nicotinamide adenine dinucleotide  (cytosol)
   Genes: 548480.3.peg.895

43. 3-hydroxyacyl-CoA dehydrogenase (3-oxotetradecanoyl-CoA), EC 1.1.1.35
   3-Oxotetradecanoyl-CoA + proton + Nicotinamide adenine dinucleotide - reduced <-> (S)-3-Hydroxytetradecanoyl-CoA + Nicotinamide adenine dinucleotide  (cytosol)
   Genes: 548480.3.peg.895

44. 3-hydroxyacyl-CoA dehydrogenase (3-oxohexadecanoyl-CoA), EC 1.1.1.35
   3-oxopalmitoyl-CoA(4-) + proton + Nicotinamide adenine dinucleotide - reduced <-> (S)-3-Hydroxyhexadecanoyl-CoA + Nicotinamide adenine dinucleotide  (cytosol)
   Genes: 548480.3.peg.895

45. 3-hydroxyacyl-CoA dehydrogenase (2-Methylacetoacetyl-CoA), EC 1.1.1.35
   (2S,3S)-3-hydroxy-2-methylbutanoyl-CoA(4-) + Nicotinamide adenine dinucleotide <-> 2-methylacetoacetyl-CoA(4-) + proton + Nicotinamide adenine dinucleotide - reduced  (cytosol)
   Genes: 548480.3.peg.895

46. 3-hydroxyadipyl-CoA dehydrogenase (NADH), EC 1.1.1.35
   (3S)-3-Hydroxyadipyl-CoA + Nicotinamide adenine dinucleotide -> proton + Nicotinamide adenine dinucleotide - reduced + 3-Oxoadipyl-CoA  (cytosol)
   Genes: 548480.3.peg.895

Genes: 548480.3.peg.1665, 548480.3.peg.1245, 548480.3.peg.1887, 548480.3.peg.324, 548480.3.peg.757, 548480.3.peg.895

Subsystem: Fatty acid synthesis